Pinene, camphor and geraniol degradation - Saccharolobus islandicus LAL14/1
KEGG pathway sic00907
Organism: Saccharolobus islandicus LAL14/1 (Prokaryotes > Archaea > Thermoproteota > Saccharolobus)
The steps and any description are KEGG's general ones. This genome's genes are matched to them by orthology.
Class: Metabolism > Metabolism of terpenoids and polyketides

[Reactions]
* 7-Methyl-3-oxo-6-octenoyl-CoA => 5-Methylhex-4-enoyl-CoA. 7-Methyl-3-oxo-6-octenoyl-CoA + CoA <=> 5-Methylhex-4-enoyl-CoA + Acetyl-CoA (R08091, EC 2.3.1.16). Catalysed by acetyl-CoA acyltransferase: SiL_0278.
* (2E)-5-Methylhexa-2,4-dienoyl-CoA => 3-Hydroxy-5-methylhex-4-enoyl-CoA. (2E)-5-Methylhexa-2,4-dienoyl-CoA + H2O <=> 3-Hydroxy-5-methylhex-4-enoyl-CoA (R08093, EC 4.2.1.17). Catalysed by enoyl-CoA hydratase: SiL_2529.
* 5-Methyl-3-oxo-4-hexenoyl-CoA => 3-Methylcrotonyl-CoA. 5-Methyl-3-oxo-4-hexenoyl-CoA + CoA <=> 3-Methylcrotonyl-CoA + Acetyl-CoA (R08095, EC 2.3.1.16). Catalysed by acetyl-CoA acyltransferase: SiL_0278.
* cis-2-Methyl-5-isopropylhexa-2,5-dienoyl-CoA => 3-Hydroxy-2,6-dimethyl-5-methylene-heptanoyl-CoA. cis-2-Methyl-5-isopropylhexa-2,5-dienoyl-CoA + H2O <=> 3-Hydroxy-2,6-dimethyl-5-methylene-heptanoyl-CoA (R06411, EC 4.2.1.17). Catalysed by enoyl-CoA hydratase: SiL_2529.
* trans-2-Methyl-5-isopropylhexa-2,5-dienoyl-CoA => 3-Hydroxy-2,6-dimethyl-5-methylene-heptanoyl-CoA. trans-2-Methyl-5-isopropylhexa-2,5-dienoyl-CoA + H2O <=> 3-Hydroxy-2,6-dimethyl-5-methylene-heptanoyl-CoA (R06412, EC 4.2.1.17). Catalysed by enoyl-CoA hydratase: SiL_2529.
